Acyl-CoA hydrolysis in Homo sapiens
Subsystem of blankName (QuantitativeBiology/ai-hackathon-humangem), a genome-scale metabolic model of Homo sapiens. It holds 68 reactions and 9 genes.

reaction | equation | compartment | EC | gene rule | PMID
Propanoyl-CoA hydrolase | H2O + propanoyl-CoA => CoA + H+ + propanoate | cytosol | 3.1.2.2 | ACOT7 | 11013297, 11013297
Lauroyl-CoA hydrolase | H2O + lauroyl-CoA => CoA + H+ + lauric acid | cytosol | 3.1.2.2 | ACOT1 or ACOT7 or BAAT or ACOT13 | -
Tridecanoyl-CoA hydrolase | H2O + tridecanoyl-CoA => CoA + H+ + tridecylic acid | cytosol | 3.1.2.2 | ACOT1 or ACOT7 or BAAT or ACOT13 | -
Myristoyl-CoA hydrolase | H2O + myristoyl-CoA => CoA + H+ + myristic acid | cytosol | 3.1.2.2 | ACOT1 or ACOT7 or BAAT or ACOT13 or THEM4 | -
(9E)-tetradecenoyl-CoA hydrolase | (9E)-tetradecenoyl-CoA + H2O => (9E)-tetradecenoic acid + CoA + H+ | cytosol | 3.1.2.2 | ACOT1 or ACOT7 or BAAT or ACOT13 or THEM4 | -
(7Z)-tetradecenoyl-CoA hydrolase | (7Z)-tetradecenoyl-CoA + H2O => (7Z)-tetradecenoic acid + CoA + H+ | cytosol | 3.1.2.2 | ACOT1 or ACOT7 or BAAT or ACOT13 or THEM4 | -
5-tetradecenoyl-CoA hydrolase | 5-tetradecenoyl-CoA + H2O => CoA + H+ + physeteric acid | cytosol | 3.1.2.2 | ACOT1 or ACOT7 or BAAT or ACOT13 or THEM4 | -
Pentadecanoyl-CoA hydrolase | H2O + pentadecanoyl-CoA => CoA + H+ + pentadecylic acid | cytosol | 3.1.2.2 | ACOT1 or ACOT7 or BAAT or ACOT13 or THEM4 | -
Palmitoyl-CoA hydrolase | H2O + palmitoyl-CoA => CoA + H+ + palmitate | cytosol | 3.1.2.2 | ACOT1 or ACOT7 or BAAT or ACOT13 or THEM4 | -
Palmitoleoyl-CoA hydrolase | H2O + palmitoleoyl-CoA => CoA + H+ + palmitolate | cytosol | 3.1.2.2 | ACOT1 or ACOT7 or BAAT or ACOT13 or THEM4 | -
7-hexadecenoyl-CoA hydrolase | 7-hexadecenoyl-CoA + H2O => 7-palmitoleic acid + CoA + H+ | cytosol | 3.1.2.2 | ACOT1 or ACOT7 or BAAT or ACOT13 or THEM4 | -
Heptadecanoyl-CoA hydrolase | H2O + heptadecanoyl-CoA => CoA + H+ + margaric acid | cytosol | 3.1.2.2 | ACOT1 or ACOT7 or BAAT or ACOT13 or THEM4 | -
(10Z)-heptadecenoyl-CoA hydrolase | (10Z)-heptadecenoyl-CoA + H2O => (10Z)-heptadecenoic acid + CoA + H+ | cytosol | 3.1.2.2 | ACOT1 or ACOT7 or BAAT or ACOT13 or THEM4 | -
9-heptadecenoyl-CoA hydrolase | 9-heptadecenoyl-CoA + H2O => 9-heptadecylenic acid + CoA + H+ | cytosol | 3.1.2.2 | ACOT1 or ACOT7 or BAAT or ACOT13 or THEM4 | -
Stearoyl-CoA hydrolase | H2O + stearoyl-CoA => CoA + H+ + stearate | cytosol | 3.1.2.2 | ACOT1 or ACOT7 or BAAT or ACOT13 or THEM4 | 10092594, 9153233, 16103133, 16940157, 16103133, 16940157, 10578051, 16103133, 16940157, 16103133, 16940157, 16103133, 16940157, 16940157
(13Z)-octadecenoyl-CoA hydrolase | (13Z)-octadecenoyl-CoA + H2O => (13Z)-octadecenoic acid + CoA + H+ | cytosol | 3.1.2.2 | ACOT1 or ACOT7 or BAAT or ACOT13 or THEM4 | -
Cis-vaccenoyl-CoA hydrolase | cis-vaccenoyl-CoA + H2O => cis-vaccenic acid + CoA + H+ | cytosol | 3.1.2.2 | ACOT1 or ACOT7 or BAAT or ACOT13 or THEM4 | -
Oleoyl-CoA hydrolase | H2O + oleoyl-CoA => CoA + H+ + oleate | cytosol | 3.1.2.2 | ACOT1 or ACOT7 or BAAT or ACOT13 or THEM4 | -
(9E)-octadecenoyl-CoA hydrolase | (9E)-octadecenoyl-CoA + H2O => CoA + elaidate + H+ | cytosol | 3.1.2.2 | ACOT1 or ACOT7 or BAAT or ACOT13 or THEM4 | -
(7Z)-octadecenoyl-CoA hydrolase | (7Z)-octadecenoyl-CoA + H2O => (7Z)-octadecenoic acid + CoA + H+ | cytosol | 3.1.2.2 | ACOT1 or ACOT7 or BAAT or ACOT13 or THEM4 | -
(6Z,9Z)-octadecadienoyl-CoA hydrolase | (6Z,9Z)-octadecadienoyl-CoA + H2O => (6Z,9Z)-octadecadienoic acid + CoA + H+ | cytosol | 3.1.2.2 | ACOT1 or ACOT7 or BAAT or ACOT13 or THEM4 | -
Nonadecanoyl-CoA hydrolase | H2O + nonadecanoyl-CoA => CoA + H+ + nonadecylic acid | cytosol | 3.1.2.2 | ACOT1 or BAAT or ACOT6 | -
Eicosanoyl-CoA hydrolase | eicosanoyl-CoA + H2O => CoA + eicosanoate + H+ | cytosol | 3.1.2.2 | ACOT1 or BAAT or ACOT6 | 10092594, 9153233, 16103133, 16940157, 16103133, 16940157, 10578051, 16103133, 16940157, 16103133, 16940157, 16103133, 16940157, 16940157
(13Z)-eicosenoyl-CoA hydrolase | (13Z)-eicosenoyl-CoA + H2O => (13Z)-eicosenoic acid + CoA + H+ | cytosol | 3.1.2.2 | ACOT1 or BAAT or ACOT6 | -
(11Z)-eicosenoyl-CoA hydrolase | (11Z)-eicosenoyl-CoA + H2O => cis-gondoic acid + CoA + H+ | cytosol | 3.1.2.2 | ACOT1 or BAAT or ACOT6 | -
9-eicosenoyl-CoA hydrolase | 9-eicosenoyl-CoA + H2O => 9-eicosenoic acid + CoA + H+ | cytosol | 3.1.2.2 | ACOT1 or BAAT or ACOT6 | -
(8Z,11Z)-eicosadienoyl-CoA hydrolase | (8Z,11Z)-eicosadienoyl-CoA + H2O => 8,11-eicosadienoic acid + CoA + H+ | cytosol | 3.1.2.2 | ACOT1 or BAAT or ACOT6 | -
(5Z,8Z,11Z)-eicosatrienoyl-CoA hydrolase | (5Z,8Z,11Z)-eicosatrienoyl-CoA + H2O => CoA + H+ + mead acid | cytosol | 3.1.2.2 | ACOT1 or BAAT or ACOT6 | -
Heneicosanoyl-CoA hydrolase | H2O + heneicosanoyl-CoA => CoA + H+ + heneicosanoic acid | cytosol | 3.1.2.2 | BAAT or ACOT6 | -
Docosanoyl-CoA hydrolase | docosanoyl-CoA + H2O => behenic acid + CoA + H+ | cytosol | 3.1.2.2 | BAAT or ACOT6 | 10092594, 9153233, 16103133, 16940157, 16103133, 16940157, 10578051, 16103133, 16940157, 16103133, 16940157, 16103133, 16940157, 16940157
(13Z)-docosenoyl-CoA hydrolase | (13Z)-docosenoyl-CoA + H2O => cis-erucic acid + CoA + H+ | cytosol | 3.1.2.2 | BAAT or ACOT6 | -
(11Z)-docosenoyl-CoA hydrolase | (11Z)-docosenoyl-CoA + H2O => cis-cetoleic acid + CoA + H+ | cytosol | 3.1.2.2 | BAAT or ACOT6 | -
Tricosanoyl-CoA hydrolase | H2O + tricosanoyl-CoA => CoA + H+ + tricosanoic acid | cytosol | 3.1.2.2 | BAAT or ACOT6 | -
Tetracosenoyl-CoA hydrolase | H2O + tetracosanoyl-CoA => CoA + H+ + lignocerate | cytosol | 3.1.2.2 | BAAT or ACOT6 | 10092594, 9153233, 16103133, 16940157, 16103133, 16940157, 10578051, 16103133, 16940157, 16103133, 16940157, 16103133, 16940157, 16940157
(15Z)-tetracosenoyl-CoA hydrolase | (15Z)-tetracosenoyl-CoA + H2O => CoA + H+ + nervonic acid | cytosol | 3.1.2.2 | BAAT or ACOT6 | -
Hexacosanoyl-CoA hydrolase | H2O + hexacosanoyl-CoA => cerotic acid + CoA + H+ | cytosol | 3.1.2.2 | BAAT or ACOT6 | -
Hexacosenoyl-CoA hydrolase | H2O + hexacosenoyl-CoA => CoA + H+ + ximenic acid | cytosol | 3.1.2.2 | BAAT or ACOT6 | -
Linolenoyl-CoA hydrolase | H2O + linolenoyl-CoA => CoA + H+ + linolenate | cytosol | 3.1.2.2 | ACOT1 or ACOT7 or BAAT | -
(6Z,9Z,12Z,15Z)-octadecatetraenoyl-CoA hydrolase | (6Z,9Z,12Z,15Z)-octadecatetraenoyl-CoA + H2O => CoA + H+ + stearidonic acid | cytosol | 3.1.2.2 | ACOT1 or ACOT7 or BAAT | -
(8Z,11Z,14Z,17Z)-eicosatetraenoyl-CoA hydrolase | (8Z,11Z,14Z,17Z)-eicosatetraenoyl-CoA + H2O => CoA + H+ + omega-3-arachidonic acid | cytosol | 3.1.2.2 | ACOT1 or BAAT or ACOT6 | -
(5Z,8Z,11Z,14Z,17Z)-eicosapentaenoyl-CoA hydrolase | (5Z,8Z,11Z,14Z,17Z)-eicosapentaenoyl-CoA + H2O => CoA + EPA + H+ | cytosol | 3.1.2.2 | ACOT1 or BAAT or ACOT6 | -
(7Z,10Z,13Z,16Z,19Z)-docosapentaenoyl-CoA hydrolase | (7Z,10Z,13Z,16Z,19Z)-docosapentaenoyl-CoA + H2O => CoA + DPA + H+ | cytosol | 3.1.2.2 | BAAT or ACOT6 | -
(9Z,12Z,15Z,18Z,21Z)-tetracosapentaenoyl-CoA hydrolase | (9Z,12Z,15Z,18Z,21Z)-tetracosapentaenoyl-CoA + H2O => (9Z,12Z,15Z,18Z,21Z)-TPA + CoA + H+ | cytosol | 3.1.2.2 | BAAT or ACOT6 | -
(6Z,9Z,12Z,15Z,18Z,21Z)-tetracosahexaenoyl-CoA hydrolase | (6Z,9Z,12Z,15Z,18Z,21Z)-tetracosahexaenoyl-CoA + H2O => (6Z,9Z,12Z,15Z,18Z,21Z)-THA + CoA + H+ | cytosol | 3.1.2.2 | BAAT or ACOT6 | -
(4Z,7Z,10Z,13Z,16Z,19Z)-docosahexaenoyl-CoA hydrolase | (4Z,7Z,10Z,13Z,16Z,19Z)-docosahexaenoyl-CoA + H2O => CoA + DHA + H+ | cytosol | 3.1.2.2 | BAAT or ACOT6 | -
(11Z,14Z,17Z)-eicosatrienoyl-CoA hydrolase | (11Z,14Z,17Z)-eicosatrienoyl-CoA + H2O => (11Z,14Z,17Z)-eicosatrienoic acid + CoA + H+ | cytosol | 3.1.2.2 | ACOT1 or ACOT7 or BAAT | -
13,16,19-docosatrienoyl-CoA hydrolase | 13,16,19-docosatrienoyl-CoA + H2O => 13,16,19-docosatrienoic acid + CoA + H+ | cytosol | 3.1.2.2 | BAAT or ACOT6 | -
10,13,16,19-docosatetraenoyl-CoA hydrolase | 10,13,16,19-docosatetraenoyl-CoA + H2O => 10,13,16,19-docosatetraenoic acid + CoA + H+ | cytosol | 3.1.2.2 | BAAT or ACOT6 | -
12,15,18,21-tetracosatetraenoyl-CoA hydrolase | 12,15,18,21-tetracosatetraenoyl-CoA + H2O => 12,15,18,21-tetracosatetraenoic acid + CoA + H+ | cytosol | 3.1.2.2 | BAAT or ACOT6 | -
Linoleoyl-CoA hydrolase | H2O + linoleoyl-CoA => CoA + H+ + linoleate | cytosol | 3.1.2.2 | ACOT1 or ACOT7 or BAAT or ACOT13 or THEM4 | -
Gamma-linolenoyl-CoA hydrolase | gamma-linolenoyl-CoA + H2O => CoA + gamma-linolenate + H+ | cytosol | 3.1.2.2 | ACOT1 or ACOT7 or BAAT or ACOT13 or THEM4 | -
Dihomo-gamma-linolenoyl-CoA hydrolase | dihomo-gamma-linolenoyl-CoA + H2O => CoA + dihomo-gamma-linolenate + H+ | cytosol | 3.1.2.2 | ACOT1 or ACOT7 or BAAT or ACOT13 or THEM4 | -
Arachidonyl-CoA hydrolase | arachidonyl-CoA + H2O => arachidonate + CoA + H+ | cytosol | 3.1.2.2 | ACOT1 or ACOT7 or BAAT or ACOT13 or THEM4 | -
(7Z,10Z,13Z,16Z)-docosatetraenoyl-CoA hydrolase | (7Z,10Z,13Z,16Z)-docosatetraenoyl-CoA + H2O => adrenic acid + CoA + H+ | cytosol | 3.1.2.2 | BAAT or ACOT6 | -
(9Z,12Z,15Z,18Z)-tetracosatetraenoyl-CoA hydrolase | (9Z,12Z,15Z,18Z)-tetracosatetraenoyl-CoA + H2O => (9Z,12Z,15Z,18Z)-TTA + CoA + H+ | cytosol | 3.1.2.2 | BAAT or ACOT6 | -
(6Z,9Z,12Z,15Z,18Z)-tetracosapentaenoyl-CoA hydrolase | (6Z,9Z,12Z,15Z,18Z)-tetracosapentaenoyl-CoA + H2O => (6Z,9Z,12Z,15Z,18Z)-TPA + CoA + H+ | cytosol | 3.1.2.2 | BAAT or ACOT6 | -
(4Z,7Z,10Z,13Z,16Z)-docosapentaenoyl-CoA hydrolase | (4Z,7Z,10Z,13Z,16Z)-docosapentaenoyl-CoA + H2O => (4Z,7Z,10Z,13Z,16Z)-DPA + CoA + H+ | cytosol | 3.1.2.2 | BAAT or ACOT6 | -
(11Z,14Z)-eicosadienoyl-CoA hydrolase | (11Z,14Z)-eicosadienoyl-CoA + H2O => (11Z,14Z)-eicosadienoic acid + CoA + H+ | cytosol | 3.1.2.2 | ACOT1 or BAAT or ACOT6 | -
(13Z,16Z)-docosadienoyl-CoA hydrolase | (13Z,16Z)-docosadienoyl-CoA + H2O => (13Z,16Z)-docosadienoic acid + CoA + H+ | cytosol | 3.1.2.2 | BAAT or ACOT6 | -
10,13,16-docosatrienoyl-CoA hydrolase | 10,13,16-docosatrienoyl-CoA + H2O => 10,13,16-docosatriynoic acid + CoA + H+ | cytosol | 3.1.2.2 | BAAT or ACOT6 | -
Propanoyl-CoA hydrolase (peroxisomal) | H2O + propanoyl-CoA => CoA + H+ + propanoate | peroxisome | 3.1.2.2 | ACOT8 or ACOT4 | 11013297, 11013297
Acetyl-CoA hydrolase (peroxisomal) | acetyl-CoA + H2O => acetate + CoA + H+ | peroxisome | 3.1.2.27 | ACOT8 or ACOT4 | 10092594, 16756494
Formyl-CoA hydrolase | formyl-CoA + H2O => CoA + formate + H+ | peroxisome | - | - | 9166898
Formyl-CoA hydrolase | formyl-CoA + H2O => CoA + formate + H+ | cytosol | - | - | 9166898
Butyryl-CoA hydrolase | butyryl-CoA + H2O => butyrate + CoA + H+ | cytosol | 3.1.2.2 | ACOT12 | -
Octanoyl-CoA hydrolase | H2O + octanoyl-CoA => CoA + H+ + octanoic acid | cytosol | 3.1.2.2 | ACOT7 | -
Decanoyl-CoA hydrolase | decanoyl-CoA + H2O => CoA + decanoic acid + H+ | cytosol | 3.1.2.2 | ACOT7 | -
Undecanoyl-CoA hydrolase | H2O + undecanoyl-CoA => CoA + H+ + undecylic acid | cytosol | 3.1.2.2 | ACOT7 | -

Genes: ACOT7, ACOT1, BAAT, ACOT13, THEM4, ACOT6, ACOT8, ACOT4, ACOT12